AGORA2 Staphylococcus aureus M1466: Arginine and proline metabolism
Organism: Staphylococcus aureus M1466
24 reactions and 25 genes.

- 5-Deoxyadenosine + H2O => 5-deoxyribose + Adenine in the cytosol. 5-deoxyadenosine nuclosidase, no gene assigned.
- N(2)-acetyl-L-ornithine + 2-Oxoglutarate <=> 2-acetamido-5-oxopentanoate + L-glutamate in the cytosol. acetylornithine transaminase (EC 2.6.1.11), encoded by 1303787.3.131_7.peg.
- N(2)-acetyl-L-ornithine + L-glutamate <=> N-acetyl-L-glutamate(2-) + Ornithine in the cytosol. ornithine transacetylase (EC 2.3.1.35), encoded by 1303787.3.2073_17.peg.
- N-acetyl-L-glutamate(2-) + ATP => N-acetyl-L-gamma-glutamyl phosphate(3-) + ADP in the cytosol. acetylglutamate kinase (EC 2.7.2.8), encoded by 1303787.3.130_19_1.peg.
- 2-Oxoglutarate + Ornithine => L-Glutamate 5-semialdehyde + L-glutamate in the cytosol. ornithine transaminase (EC 2.6.1.13), encoded by I896_RS04855.
- S-Adenosyl-L-methionine + H+ => S-Adenosylmethioninamine + CO2 in the cytosol. Adenosylmethionine Decarboxylase (EC 4.1.1.50), no gene assigned.
- Allophanate + H2O + 3 H+ => 2 CO2 + 2 Ammonium in the cytosol. allophanate hydrolase (EC 3.5.1.54), encoded by (I896_RS16665 or I896_RS11765) and (I896_RS16670 or I896_RS11760).
- 4-Guanidinobutanamide + H2O => 4-Guanidinobutanoate + Ammonium in the cytosol. amidase (EC 3.5.1.4), encoded by I896_RS06670.
- H2O + 2-Phenylacetamide => Ammonium + phenylacetate in the cytosol. amidase (EC 3.5.1.4), encoded by I896_RS06670.
- Acetamide + H2O => Acetate + Ammonium in the cytosol. amidase (EC 3.5.1.4), encoded by I896_RS06670.
- Acrylamide + H2O => acrylate + Ammonium in the cytosol. amidase (EC 3.5.1.4), encoded by I896_RS06670.
- L-arginine + H2O => L-citrulline + Ammonium in the cytosol. Arginine deiminase (EC 3.5.3.6), encoded by I896_RS09640.
- L-arginine + H+ => agmatinium(2+) + CO2 in the cytosol. arginine decarboxylase (EC 4.1.1.19), encoded by I896_RS10530.
- agmatinium(2+) + H2O => Putrescine + Urea in the cytosol. agmatinase (EC 3.5.3.11), no gene assigned.
- H2O + 2 H+ + Urea => CO2 + 2 Ammonium in the cytosol. urease (EC 3.5.1.5), encoded by (I896_RS07935 and I896_RS07945 and I896_RS07940) or (I896_RS07960 and I896_RS07950 and I896_RS07955 and I896_RS07965).
- ATP + CO2 + Ammonium <=> ADP + Carbamoyl phosphate + 2 H+ in the cytosol. Carbamate kinase (EC 2.7.2.2), encoded by I896_RS13865 or I896_RS09625.
- 2-Oxoglutarate + erythro-4-hydroxy-L-glutamate(1-) => 4-hydroxy-2-oxoglutarate(2-) + L-glutamate in the cytosol. L-Erythro-4-Hydroxyglutamate:2-Oxoglutarate Aminotransferase (EC 2.6.1.1), encoded by I896_RS06320.
- 5-Methylthioadenosine + H2O => 5-Methylthio-D-ribose + Adenine in the cytosol. methylthioadenosine nucleosidase (EC 3.2.2.16), encoded by I896_RS16615 and I896_RS16615.
- L-arginine + H+ + NADPH + O2 => H2O + NADP+ + N-(omega)-Hydroxyarginine in the cytosol. Nitric Oxide Synthase (Intermediate Forming) (EC 1.14.13.39), encoded by I896_RS18410.
- NADPH + 2 N-(omega)-Hydroxyarginine + 2 O2 => 2 L-citrulline + 2 H2O + H+ + NADP+ + 2 Nitric oxide in the cytosol. N-(omega)-Hydroxyarginine,NADPH:oxygen oxidoreductase (nitric-oxide-forming) (EC 1.14.13.165), encoded by I896_RS18410.
- NADP+ + L-proline <=> 1-Pyrroline-5-carboxylate + 2 H+ + NADPH in the cytosol. L-ProlineNADP+ 5-oxidoreductase (EC 1.5.1.2), encoded by I896_RS16150.
- NAD+ + L-proline => 1-Pyrroline-5-carboxylate + 2 H+ + NADH in the cytosol. L-ProlineNAD+ 5-Oxidoreductase (EC 1.5.1.2, 1.5.99.8), encoded by I896_RS16150.
- FAD + L-proline => 1-Pyrroline-5-carboxylate + FADH2 + H+ in the cytosol. Proline Dehydrogenase (EC 1.5.-.-, 1.5.99.8), encoded by I896_RS17495.
- trans-4-hydroxy-L-proline + FAD <=> L-1-Pyrroline-3-hydroxy-5-carboxylate + FADH2 + H+ in the cytosol. Proline dehydrogenase (trans-4-Hydroxy-L-proline) (EC 1.5.99.8), encoded by I896_RS17495.